poh1_transposed_filled_constrained (YahyaFarooqi/AntiGEM): Fatty acid synthesis
Organism: Bacillus subtilis subsp. subtilis str. 168
7 reactions and 9 genes.
The model file names no subsystems; reactions are grouped by the subsystem or pathway that their identifiers have in BiGG, VMH, KEGG or MetaCyc, so a group may be only a fragment of its pathway.

1. B-ketoacyl synthetase (Iso-C14:0) (KAS1), EC 2.3.1.41
   14 H+ + Isobutyryl-CoA + 5 Malonyl CoA + 10 Nicotinamide adenine dinucleotide phosphate - reduced => 5 CO2 + 6 Coenzyme A + Fatty acid (Iso-C14:0) + 4 H2O + 10 Nicotinamide adenine dinucleotide phosphate  (cytosol)
   Genes: (fabD and fabF and fabG and fabHA and fabI and ycsD) or (fabD and fabF and fabG and fabHB and fabL and fabZ)

2. B-ketoacyl synthetase (octadecanoate) (KAS13), EC 2.3.1.41
   Acetyl-CoA + 23 H+ + 8 Malonyl CoA + 16 Nicotinamide adenine dinucleotide phosphate - reduced => 8 CO2 + 9 Coenzyme A + 7 H2O + 16 Nicotinamide adenine dinucleotide phosphate + Octadecanoate (n-C18:0)  (cytosol)
   Genes: (fabD and fabF and fabG and fabHA and fabI and ycsD) or (fabD and fabF and fabG and fabHB and fabL and fabZ)

3. B-ketoacyl synthetase (Iso-C15:0) (KAS3), EC 2.3.1.41
   14 H+ + Isovaleryl-CoA + 5 Malonyl CoA + 10 Nicotinamide adenine dinucleotide phosphate - reduced => 5 CO2 + 6 Coenzyme A + Fatty acid (Iso-C15:0) + 4 H2O + 10 Nicotinamide adenine dinucleotide phosphate  (cytosol)
   Genes: (fabD and fabF and fabG and fabHB and fabL and fabZ) or (fabD and fabF and fabG and fabHA and fabI and ycsD)

4. B-ketoacyl synthetase (Anteiso-C15:0) (KAS4), EC 2.3.1.41
   2-Methylbutanoyl-CoA + 14 H+ + 5 Malonyl CoA + 10 Nicotinamide adenine dinucleotide phosphate - reduced => 5 CO2 + 6 Coenzyme A + Fatty acid (Anteiso-C15:0) + 4 H2O + 10 Nicotinamide adenine dinucleotide phosphate  (cytosol)
   Genes: (fabD and fabF and fabG and fabHA and fabI and ycsD) or (fabD and fabF and fabG and fabHB and fabL and fabZ)

5. B-ketoacyl synthetase (Iso-C16:0) (KAS6), EC 2.3.1.41
   17 H+ + Isobutyryl-CoA + 6 Malonyl CoA + 12 Nicotinamide adenine dinucleotide phosphate - reduced => 6 CO2 + 7 Coenzyme A + Fatty acid (iso-C16:0) + 5 H2O + 12 Nicotinamide adenine dinucleotide phosphate  (cytosol)
   Genes: (fabD and fabF and fabG and fabHA and fabI and ycsD) or (fabD and fabF and fabG and fabHB and fabL and fabZ)

6. B-ketoacyl synthetase (Iso-C17:0) (KAS11), EC 2.3.1.41
   17 H+ + Isovaleryl-CoA + 6 Malonyl CoA + 12 Nicotinamide adenine dinucleotide phosphate - reduced => 6 CO2 + 7 Coenzyme A + Fatty acid (Iso-C17:0) + 5 H2O + 12 Nicotinamide adenine dinucleotide phosphate  (cytosol)
   Genes: (fabD and fabF and fabG and fabHA and fabI and ycsD) or (fabD and fabF and fabG and fabHB and fabL and fabZ)

7. B-ketoacyl synthetase (Anteiso-C17:0) (KAS12), EC 2.3.1.41
   2-Methylbutanoyl-CoA + 17 H+ + 6 Malonyl CoA + 12 Nicotinamide adenine dinucleotide phosphate - reduced => 6 CO2 + 7 Coenzyme A + Fatty acid (Anteiso-C17:0) + 5 H2O + 12 Nicotinamide adenine dinucleotide phosphate  (cytosol)
   Genes: (fabD and fabF and fabG and fabI and ycsD) or (fabD and fabF and fabG and fabHB and fabL and fabZ)

Genes: fabD, fabF, fabG, fabHA, fabI, ycsD, fabHB, fabL, fabZ